Cardiolipin Biosynthesis CL(15:0/15:0/16:1(9Z)/20:1(13Z)) (SMP0010581, PW011439)

Organism: Saccharomyces cerevisiae
Category: Metabolic

Reactions and transport
1. Hydrogen Ion + Glycerone phosphate + NADPH => NADP + Glycerol 3-phosphate
2. (2E)-Hexadecenoyl-CoA + Glycerol 3-phosphate => Coenzyme A + 1-palmitoylglycerol 3-phosphate; enzyme: Glycerol-3-phosphate O-acyltransferase (GPT2, SCT1)
3. Palmityl-CoA + 1-palmitoylglycerol 3-phosphate => Coenzyme A + PA(15:0/15:0); enzyme: oleoyl-CoA: lysophosphatidate acyltransferase (LOA1, ALE1, TGL4, SLC1, TGL5)
4. Transport: PA(15:0/15:0) [Mitochondrial Outer Membrane] => PA(15:0/15:0) [Inner Membrane]; transporter: Ups1/Mdm35p heterodimer (UPS1, MDM35)
5. Transport: PA(15:0/15:0) [Endoplasmic Reticulum] => PA(15:0/15:0) [Mitochondrial Outer Membrane]; transporter: ERMES COMPLEX (MMM1, MDM12, MDM10, MDM34)
6. Cytidine triphosphate + Hydrogen Ion + PA(15:0/15:0) => CDP-DG(15:0/15:0) + Pyrophosphate; enzyme: Phosphatidate cytidylyltransferase (CDS1, TAM41); EC 2.7.7.41
7. CDP-DG(15:0/15:0) + Glycerol 3-phosphate => Cytidine monophosphate + PGP(15:0/15:0) + Hydrogen Ion; enzyme: CDP-diacylglycerol--glycerol-3-phosphate 3-phosphatidyltransferase (PGS1); EC 2.7.8.5
8. Water + PGP(15:0/15:0) => PG(15:0/15:0) + Phosphate; enzyme: Phosphatidylglycerophosphatase GEP4, mitochondrial (GEP4); EC 3.1.3.27
9. PG(15:0/15:0) + CDP-DG(16:1(9Z)/20:1(13Z)) => Cytidine monophosphate + Hydrogen Ion + CL(15:0/15:0/16:1(9Z)/20:1(13Z)); enzyme: Cardiolipin synthase (CMP-forming) (CRD1); EC 2.7.8.41
10. CL(15:0/15:0/16:1(9Z)/20:1(13Z)) => CL(15:0/15:0/16:1(9Z)/20:1(13Z)) (the change is not specified)
11. CL(15:0/15:0/16:1(9Z)/20:1(13Z)) => 1-MLCL(0:0/15:0/15:0/16:1(9Z)); enzyme: lipase Cldp1 (CENPK1137D_3078)
12. 1-MLCL(0:0/15:0/15:0/16:1(9Z)) => 2-MLCL(15:0/15:0/16:1(9Z)/0:0)
13. 2-MLCL(15:0/15:0/16:1(9Z)/0:0) => 2-MLCL(15:0/15:0/16:1(9Z)/0:0) (the change is not specified)
14. 2-MLCL(15:0/15:0/16:1(9Z)/0:0) => CL(15:0/15:0/16:1(9Z)/20:1(13Z)); enzyme: transacylase Taz1p (CENPK1137D_1833)

Proteins
Glycerol-3-phosphate O-acyltransferase 2 (GPT2, P36148); Glycerol-3-phosphate O-acyltransferase 1 (SCT1, P32784); acyl-CoA:lyso-phospholipid acyltransferase (ALE1, Q08548); Probable 1-acyl-sn-glycerol-3-phosphate acyltransferase (SLC1, P33333); Lipase 4 (TGL4, P36165); Lysophosphatidic acid:oleoyl-CoA acyltransferase 1 (LOA1, Q06508); Lipase 5 (TGL5, Q12043); CDP-diacylglycerol--glycerol-3-phosphate 3-phosphatidyltransferase (PGS1, P25578); Phosphatidate cytidylyltransferase, mitochondrial (TAM41, P53230); Phosphatidylglycerophosphatase GEP4, mitochondrial (GEP4, P38812); Protein UPS1, mitochondrial (UPS1, Q05776); Mitochondrial distribution and morphology protein 34 (MDM34, P53083); Phosphatidate cytidylyltransferase (CDS1, P38221); Mitochondrial distribution and morphology protein 35 (MDM35, O60200); Maintenance of mitochondrial morphology protein 1 (MMM1, P41800); Mitochondrial distribution and morphology protein 10 (MDM10, P18409); Mitochondrial distribution and morphology protein 12 (MDM12, Q92328); Cardiolipin synthase (CMP-forming) (CRD1, Q07560); lipase Cldp1 (CENPK1137D_3078, N1P9W4); transacylase Taz1p (CENPK1137D_1833, N1NWI7)

Metabolites
(2E)-Hexadecenoyl-CoA; 1-MLCL(0:0/15:0/15:0/16:1(9Z)); 1-palmitoylglycerol 3-phosphate; 2-MLCL(15:0/15:0/16:1(9Z)/0:0); CDP-DG(15:0/15:0); CDP-DG(16:1(9Z)/20:1(13Z)); CL(15:0/15:0/16:1(9Z)/20:1(13Z)); Coenzyme A; Cytidine monophosphate; Cytidine triphosphate; Glycerol 3-phosphate; Glycerone phosphate; Hydrogen Ion; NADP; NADPH; PA(15:0/15:0); PG(15:0/15:0); PGP(15:0/15:0); Palmityl-CoA; Phosphate; Pyrophosphate; Water

Description
The biosynthesis of cardiolipin (CL) begins in the endoplasmic reticulum. Glycerone phosphate interacts with an NADPH resulting in the release of NADP and glycerol 3-phosphate. Glycerol 3-phosphate reacts with glycerol-3-phosphate O-acyltransferase resulting in the release of 1-acyl-sn-glycerol 3-phosphate (lysophosphatidic acid or LysoPA). The resulting compound reacts with an acyl-CoA via lysophosphatidate acyltransferase, resulting in the release of a phosphatidic acid (PA or 1,2-diacyl-sn-glycerol 3-phosphate). Phosphatidic acid is transported to the mitochondrial outer membrane. Once in, it gets transported into the mitochondrial inner membrane. The phosphatidic acid reacts with cytidine triphosphate through a phosphatidate cytidyltransferase resulting in the release of a CDP-diacylglycerol (CDP-DG). The resulting compound reacts with a glycerol 3-phosphate through a CDP-diacylglycerol-glycerol-3-phosphate 3-phosphatidyltransferase resulting in the release of cytidine monophosphate and phosphatidylglycerophosphate (PGP). PGP reacts with phosphatidylglycerophosphatase GEP4 resulting in the release of phosphatidylglycerol (PG). PG reacts with a CDP-DG through a cardiolipin synthase resulting in the release of CL and cytidine monophosphate. Cardiolipin remodelling begins with the removal of an acyl chain to form 1-monolysocardiolipin (1-MLCL) via the lipase Cld1p. This is followed by the enzyme Taz1p transferring an acyl chain from a phospholipid (e.g. phosphatidylcholine) to reform cardiolipin.